One subsystem of BiGGr 562_63882, a genome-scale metabolic model of Escherichia coli (genome 562.63882): 128 reactions and 78 genes.
The model file names no subsystems; reactions are grouped by the subsystem or pathway that their identifiers have in BiGG, VMH, KEGG or MetaCyc, so a group may be only a fragment of its pathway.

1. Ap5A hydrolase, EC 3.6.1.61
   P(1),P(5)-bis(5'-adenosyl) pentaphosphate(5-) + H2O -> ADP(3-) + ATP(4-) + 2 hydron  (cytosol)
   Genes: FNNBMCIH_00075

2. nucleoside-diphosphate kinase (ATP:dGDP), EC 2.7.4.6
   ATP(4-) + dGDP(3-) <-> ADP(3-) + dGTP(4-)  (cytosol)
   Genes: FNNBMCIH_00488 or FNNBMCIH_02586

3. nucleoside-diphosphate kinase (ATP:dUDP), EC 2.7.4.6
   ATP(4-) + dUDP(3-) <-> ADP(3-) + dUTP(4-)  (cytosol)
   Genes: FNNBMCIH_00488 or FNNBMCIH_02586

4. nucleoside-diphosphate kinase (ATP:dADP), EC 2.7.4.6
   ATP(4-) + dADP(3-) <-> ADP(3-) + dATP(4-)  (cytosol)
   Genes: FNNBMCIH_00488 or FNNBMCIH_02586

5. adentylate kinase (ITP)
   adenosine 5'-monophosphate(2-) + ITP(4-) <-> ADP(3-) + IDP(3-)  (cytosol)
   Genes: FNNBMCIH_00488

6. UMP kinase, EC 2.7.4.14, 2.7.4.22, 2.7.4.4
   ATP(4-) + uridine 5'-monophosphate(2-) <-> ADP(3-) + UDP(3-)  (cytosol)
   Genes: FNNBMCIH_00948 or FNNBMCIH_00200

7. nucleoside-diphosphate kinase (ATP:dCDP), EC 2.7.4.6
   ATP(4-) + dCDP(3-) <-> ADP(3-) + dCTP(4-)  (cytosol)
   Genes: FNNBMCIH_00488 or FNNBMCIH_02586

8. adenylate kinase, EC 2.7.4.3
   adenosine 5'-monophosphate(2-) + ATP(4-) <-> 2 ADP(3-)  (cytosol)
   Genes: FNNBMCIH_00488

9. nucleoside-diphosphate kinase (ATP:UDP), EC 2.7.4.6
   ATP(4-) + UDP(3-) <-> ADP(3-) + UTP(4-)  (cytosol)
   Genes: FNNBMCIH_00488 or FNNBMCIH_02586

10. nucleoside-diphosphate kinase (ATP:CDP), EC 2.7.4.6
   ATP(4-) + CDP(3-) <-> ADP(3-) + CTP(4-)  (cytosol)
   Genes: FNNBMCIH_02586 or FNNBMCIH_00488

11. nucleoside-diphosphate kinase (ATP:dTDP), EC 2.7.4.6
   ATP(4-) + dTDP(3-) <-> ADP(3-) + dTTP(4-)  (cytosol)
   Genes: FNNBMCIH_00488 or FNNBMCIH_02586

12. deoxyguanylate kinase (dGMP:ATP), EC 2.7.4.12, 2.7.4.13, 2.7.4.8
   ATP(4-) + 2'-deoxyguanosine 5'-monophosphate(2-) <-> ADP(3-) + dGDP(3-)  (cytosol)
   Genes: FNNBMCIH_03872

13. dTMP kinase, EC 2.7.4.12, 2.7.4.13, 2.7.4.9
   ATP(4-) + dTMP(2-) <-> ADP(3-) + dTDP(3-)  (cytosol)
   Genes: FNNBMCIH_01157

14. nucleoside-diphosphate kinase (ATP:GDP), EC 2.7.4.6
   ATP(4-) + GDP(3-) <-> ADP(3-) + GTP(4-)  (cytosol)
   Genes: FNNBMCIH_00488 or FNNBMCIH_02586

15. adentylate kinase (GTP), EC 2.7.4.10, 2.7.4.4
   adenosine 5'-monophosphate(2-) + GTP(4-) <-> ADP(3-) + GDP(3-)  (cytosol)
   Genes: FNNBMCIH_00488

16. cytidylate kinase (CMP), EC 2.7.4.14, 2.7.4.25
   ATP(4-) + cytidine 5'-monophosphate(2-) <-> ADP(3-) + CDP(3-)  (cytosol)
   Genes: FNNBMCIH_00948

17. cytidylate kinase (dCMP), EC 2.7.4.13, 2.7.4.14, 2.7.4.25
   ATP(4-) + 2'-deoxycytosine 5'-monophosphate(2-) <-> ADP(3-) + dCDP(3-)  (cytosol)
   Genes: FNNBMCIH_00948

18. guanylate kinase (GMP:ATP), EC 2.7.4.8
   ATP(4-) + guanosine 5'-monophosphate(2-) <-> ADP(3-) + GDP(3-)  (cytosol)
   Genes: FNNBMCIH_03872

19. deoxyadenylate kinase, EC 2.7.4.11, 2.7.4.13, 2.7.4.3
   ATP(4-) + 2'-deoxyadenosine 5'-monophosphate(2-) <-> ADP(3-) + dADP(3-)  (cytosol)
   Genes: FNNBMCIH_00488

20. nucleoside-diphosphatase (GDP), EC 3.6.1.42, 3.6.1.5, 3.6.1.6
   GDP(3-) + H2O -> guanosine 5'-monophosphate(2-) + hydron + phosphate  (cytosol)
   Genes: FNNBMCIH_01191 or FNNBMCIH_03841

21. 5'-nucleotidase (GMP), EC 3.1.3.5
   guanosine 5'-monophosphate(2-) + H2O -> guanosine + phosphate  (cytosol)
   Genes: FNNBMCIH_02826 or FNNBMCIH_03587 or FNNBMCIH_00681

22. purine-nucleoside phosphorylase (Guanosine), EC 2.4.2.1, 2.4.2.15
   guanosine + phosphate <-> guanine + alpha-D-ribose 1-phosphate(2-)  (cytosol)
   Genes: FNNBMCIH_02456 or FNNBMCIH_04640

23. guanine phosphoribosyltransferase, EC 2.4.2.22, 2.4.2.7, 2.4.2.8
   guanine + 5-O-phosphonato-alpha-D-ribofuranosyl diphosphate(5-) -> guanosine 5'-monophosphate(2-) + diphosphate(3-)  (cytosol)
   Genes: FNNBMCIH_00152 or FNNBMCIH_00268

24. nicotinate-nucleotide adenylyltransferase, EC 2.7.7.1, 2.7.7.18
   ATP(4-) + hydron + nicotinate D-ribonucleotide(2-) <-> deamido-NAD(2-) + diphosphate(3-)  (cytosol)
   Genes: FNNBMCIH_00647

25. purine-nucleoside phosphorylase (Deoxyguanosine), EC 2.4.2.1, 2.4.2.4
   2'-deoxyguanosine + phosphate <-> 2-deoxy-alpha-D-ribose 1-phosphate(2-) + guanine  (cytosol)
   Genes: FNNBMCIH_02456 or FNNBMCIH_04640

26. thymidine phosphorylase, EC 2.4.2.2, 2.4.2.4
   phosphate + thymidine <-> 2-deoxy-alpha-D-ribose 1-phosphate(2-) + thymine  (cytosol)
   Genes: FNNBMCIH_04638

27. purine-nucleoside phosphorylase (Deoxyinosine), EC 2.4.2.1, 2.4.2.4
   2'-deoxyinosine + phosphate <-> 2-deoxy-alpha-D-ribose 1-phosphate(2-) + hypoxanthine  (cytosol)
   Genes: FNNBMCIH_04640 or FNNBMCIH_02456

28. hypoxanthine phosphoribosyltransferase (Hypoxanthine), EC 2.4.2.8
   hypoxanthine + 5-O-phosphonato-alpha-D-ribofuranosyl diphosphate(5-) -> IMP(2-) + diphosphate(3-)  (cytosol)
   Genes: FNNBMCIH_00268 or FNNBMCIH_00152

29. 5'-nucleotidase (IMP), EC 3.1.3.5, 3.1.3.99
   H2O + IMP(2-) -> inosine + phosphate  (cytosol)
   Genes: FNNBMCIH_02826 or FNNBMCIH_03587

30. purine-nucleoside phosphorylase (Inosine), EC 2.4.2.1, 2.4.2.15
   inosine + phosphate <-> hypoxanthine + alpha-D-ribose 1-phosphate(2-)  (cytosol)
   Genes: FNNBMCIH_02456 or FNNBMCIH_04640

31. hypoxanthine dehydrogenase, EC 1.17.1.4
   H2O + hypoxanthine + NAD(1-) -> hydron + NADH(2-) + 7H-xanthine  (cytosol)
   Genes: FNNBMCIH_02966 and FNNBMCIH_02967 and FNNBMCIH_02968

32. Adenosine deaminase, EC 3.5.4.4
   adenosine + H2O + hydron -> inosine + ammonium  (cytosol)
   Genes: FNNBMCIH_01656

33. insosine kinase, EC 2.7.1.73
   ATP(4-) + inosine -> ADP(3-) + hydron + IMP(2-)  (cytosol)
   Genes: FNNBMCIH_00491

34. Deoxyadenosine deaminase, EC 3.5.4.4
   2'-deoxyadenosine + H2O + hydron -> 2'-deoxyinosine + ammonium  (cytosol)
   Genes: FNNBMCIH_01656

35. adenine deaminase, EC 3.5.4.2
   adenine + H2O + hydron -> hypoxanthine + ammonium  (cytosol)
   Genes: FNNBMCIH_03896

36. cytidine deaminase, EC 3.5.4.5
   cytidine + H2O + hydron -> ammonium + uridine  (cytosol)
   Genes: FNNBMCIH_02187

37. pyrimidine-nucleoside phosphorylase (uracil), EC 2.4.2.2, 2.4.2.3
   phosphate + uridine <-> alpha-D-ribose 1-phosphate(2-) + uracil  (cytosol)
   Genes: FNNBMCIH_04073

38. purine-nucleoside phosphorylase (Adenosine), EC 2.4.2.1
   adenosine + phosphate <-> adenine + alpha-D-ribose 1-phosphate(2-)  (cytosol)
   Genes: FNNBMCIH_04640

39. adenine phosphoribosyltransferase, EC 2.4.2.7, 2.4.2.8
   adenine + 5-O-phosphonato-alpha-D-ribofuranosyl diphosphate(5-) -> adenosine 5'-monophosphate(2-) + diphosphate(3-)  (cytosol)
   Genes: FNNBMCIH_00481

40. 5'-nucleotidase (AMP), EC 3.1.3.5
   adenosine 5'-monophosphate(2-) + H2O -> adenosine + phosphate  (cytosol)
   Genes: FNNBMCIH_02826 or FNNBMCIH_03587 or FNNBMCIH_00681

41. adenosine kinase, EC 2.7.1.20, 2.7.1.74
   adenosine + ATP(4-) -> ADP(3-) + adenosine 5'-monophosphate(2-) + hydron  (cytosol)
   Genes: FNNBMCIH_00488

42. AMP nucleosidase, EC 3.2.2.4
   adenosine 5'-monophosphate(2-) + H2O -> adenine + D-ribofuranose 5-phosphate(2-)  (cytosol)
   Genes: FNNBMCIH_04984

43. deoxycytidine deaminase, EC 3.5.4.5
   2'-deoxycytidine + H2O + hydron -> 2'-deoxyuridine + ammonium  (cytosol)
   Genes: FNNBMCIH_02187

44. deoxyuridine kinase (ATP:Deoxyuridine), EC 2.7.1.145, 2.7.1.21
   ATP(4-) + 2'-deoxyuridine -> ADP(3-) + dUMP(2-) + hydron  (cytosol)
   Genes: FNNBMCIH_01285

45. thymidylate synthase, EC 2.1.1.45
   dUMP(2-) + (6R)-5,10-methylenetetrahydrofolate(2-) -> dihydrofolate(2-) + dTMP(2-)  (cytosol)
   Genes: FNNBMCIH_02913

46. 5'-nucleotidase (dTMP), EC 3.1.3.35, 3.1.3.5, 3.1.3.89
   dTMP(2-) + H2O -> phosphate + thymidine  (cytosol)
   Genes: FNNBMCIH_02826 or FNNBMCIH_02348

47. thymidine kinase (ATP:thymidine), EC 2.7.1.145, 2.7.1.21
   ATP(4-) + thymidine -> ADP(3-) + dTMP(2-) + hydron  (cytosol)
   Genes: FNNBMCIH_01285

48. Cytosine deaminase, EC 3.5.4.1
   cytosine + H2O + hydron -> ammonium + uracil  (cytosol)
   Genes: FNNBMCIH_00342

49. uracil phosphoribosyltransferase, EC 2.4.2.9
   5-O-phosphonato-alpha-D-ribofuranosyl diphosphate(5-) + uracil -> diphosphate(3-) + uridine 5'-monophosphate(2-)  (cytosol)
   Genes: FNNBMCIH_02560

50. 5'-nucleotidase (UMP), EC 3.1.3.5
   H2O + uridine 5'-monophosphate(2-) -> phosphate + uridine  (cytosol)
   Genes: FNNBMCIH_02826 or FNNBMCIH_00681

51. uridine kinase (GTP:Uridine), EC 2.7.1.48
   GTP(4-) + uridine -> GDP(3-) + hydron + uridine 5'-monophosphate(2-)  (cytosol)
   Genes: FNNBMCIH_02109

52. Pyruvate Kinase (Anaerobic, GTP forming), EC 2.7.1.40
   GDP(3-) + hydron + phosphonatoenolpyruvate -> GTP(4-) + pyruvate  (cytosol)
   Genes: FNNBMCIH_01910

53. Nucleoside triphosphate tripolyhydrolase
   GTP(4-) + H2O -> guanosine + triphosphate(4-)  (cytosol)
   Genes: FNNBMCIH_00190

54. guanosine kinase, EC 2.7.1.73
   ATP(4-) + guanosine -> ADP(3-) + guanosine 5'-monophosphate(2-) + hydron  (cytosol)
   Genes: FNNBMCIH_00491

55. dihydrouracil dehydrogenase (NAD), EC 1.3.1.1
   5,6-dihydrouracil + NAD(1-) <-> hydron + NADH(2-) + uracil  (cytosol)
   Genes: FNNBMCIH_02191 and FNNBMCIH_02190

56. 3-aminoacrylate hydrolase, EC 3.5.1.-
   (Z)-3-aminoacrylate + H2O + hydron -> 3-oxopropanoate + ammonium  (cytosol)
   Genes: FNNBMCIH_01060

57. malonic semialdehyde reductase, EC 1.1.1.-, 1.1.1.298
   hydron + 3-oxopropanoate + NADPH(4-) -> 3-hydroxypropionate + NADP(3-)  (cytosol)
   Genes: FNNBMCIH_01059 or FNNBMCIH_01607

58. Pyruvate Kinase (Anaerobic, CTP forming), EC 2.7.1.40
   CDP(3-) + hydron + phosphonatoenolpyruvate -> CTP(4-) + pyruvate  (cytosol)
   Genes: FNNBMCIH_01910

59. Nucleoside triphosphate pyrophosphorylase (ctp), EC 3.6.1.65, 3.6.1.8, 3.6.1.9
   CTP(4-) + H2O -> cytidine 5'-monophosphate(2-) + hydron + diphosphate(3-)  (cytosol)
   Genes: FNNBMCIH_01807 or FNNBMCIH_02862

60. 5'-nucleotidase (CMP), EC 3.1.3.5, 3.1.3.91
   cytidine 5'-monophosphate(2-) + H2O -> cytidine + phosphate  (cytosol)
   Genes: FNNBMCIH_02826 or FNNBMCIH_00681

61. cytidine kinase (ATP), EC 2.7.1.213, 2.7.1.48
   ATP(4-) + cytidine -> ADP(3-) + cytidine 5'-monophosphate(2-) + hydron  (cytosol)
   Genes: FNNBMCIH_02109

62. CMP nucleosidase, EC 3.2.2.10
   cytidine 5'-monophosphate(2-) + H2O -> cytosine + D-ribofuranose 5-phosphate(2-)  (cytosol)

63. Ap4A synthetase, EC 2.7.7
   2 ATP(4-) + hydron -> P(1),P(4)-bis(5'-adenosyl) tetraphosphate(4-) + diphosphate(3-)  (cytosol)
   Genes: FNNBMCIH_04416

64. Ap4A hydrolase, EC 3.6.1.41
   P(1),P(4)-bis(5'-adenosyl) tetraphosphate(4-) + H2O -> 2 ADP(3-) + 2 hydron  (cytosol)
   Genes: FNNBMCIH_00075

65. Pyruvate Kinase (Anaerobic, UTP forming), EC 2.7.1.40
   hydron + phosphonatoenolpyruvate + UDP(3-) -> pyruvate + UTP(4-)  (cytosol)
   Genes: FNNBMCIH_01910

66. Nucleoside triphosphate pyrophosphorylase (utp), EC 3.6.1.8, 3.6.1.9
   H2O + UTP(4-) -> hydron + diphosphate(3-) + uridine 5'-monophosphate(2-)  (cytosol)
   Genes: FNNBMCIH_02862 or FNNBMCIH_03420

67. Pyruvate Kinase (Anaerobic, dTTP forming)
   dTDP(3-) + hydron + phosphonatoenolpyruvate -> dTTP(4-) + pyruvate  (cytosol)
   Genes: FNNBMCIH_01910

68. Nucleoside triphosphate pyrophosphorylase (dttp), EC 3.6.1.19, 3.6.1.9
   dTTP(4-) + H2O -> dTMP(2-) + hydron + diphosphate(3-)  (cytosol)
   Genes: FNNBMCIH_02862 or FNNBMCIH_02303 or FNNBMCIH_03420

69. dATP amine hydrolysis (spontaneous)
   dATP(4-) + H2O + hydron -> dITP(4-) + ammonium  (cytosol)
   Genes: none (spontaneous)

70. Nucleoside triphosphate pyrophosphorylase (ditp), EC 3.6.1.-, 3.6.1.66
   dITP(4-) + H2O -> 2'-deoxyinosine 5'-phosphate(2-) + hydron + diphosphate(3-)  (cytosol)
   Genes: FNNBMCIH_03069

71. 5'-nucleotidase (dIMP)
   2'-deoxyinosine 5'-phosphate(2-) + H2O -> 2'-deoxyinosine + phosphate  (cytosol)
   Genes: FNNBMCIH_02826 or FNNBMCIH_02348 or FNNBMCIH_03587

72. ATP amine hydrolysis (spontaneous), EC 3.5.4.17, 3.5.4.18
   ATP(4-) + H2O + hydron -> ITP(4-) + ammonium  (cytosol)
   Genes: none (spontaneous)

73. nucleoside-triphosphatase (ITP), EC 3.6.1, 3.6.1.5
   H2O + ITP(4-) -> hydron + IDP(3-) + phosphate  (cytosol)
   Genes: FNNBMCIH_04451 or FNNBMCIH_00006

74. GTP amine hydrolysis (spontaneous)
   GTP(4-) + H2O + hydron -> ammonium + XTP(4-)  (cytosol)
   Genes: none (spontaneous)

75. nucleoside-triphosphatase (XTP), EC 3.6.1
   H2O + XTP(4-) -> hydron + phosphate + XDP(3-)  (cytosol)
   Genes: FNNBMCIH_00006

76. carbamate deaminase, EC 3.5.1.110, 4.2.1.104
   carbamate + 2 hydron -> CO2 + ammonium  (cytosol)
   Genes: none (spontaneous)

77. dCTP deaminase, EC 3.5.4.13
   dCTP(4-) + H2O + hydron -> dUTP(4-) + ammonium  (cytosol)
   Genes: GAP

78. dUTP diphosphatase, EC 3.6.1.-, 3.6.1.23, 3.6.1.9
   dUTP(4-) + H2O -> dUMP(2-) + hydron + diphosphate(3-)  (cytosol)
   Genes: FNNBMCIH_03864 or FNNBMCIH_02303

79. 5'-nucleotidase (dUMP), EC 3.1.3.5, 3.1.3.89
   dUMP(2-) + H2O -> 2'-deoxyuridine + phosphate  (cytosol)
   Genes: FNNBMCIH_02826 or FNNBMCIH_02348

80. pyrimidine oxygenase
   hydron + NADH(2-) + dioxygen + uracil -> NAD(1-) + ureidoperacrylic acid  (cytosol)
   Genes: GAP

81. xanthine dehydrogenase, EC 1.17.1.4
   H2O + NAD(1-) + 7H-xanthine -> hydron + NADH(2-) + 7H-purine-2,6,8-triol  (cytosol)
   Genes: FNNBMCIH_02966 and FNNBMCIH_02967 and FNNBMCIH_02968

82. peroxyaminoacrylate reductase
   NADH(2-) + (Z)-3-aminoperacrylic acid -> (Z)-3-aminoacrylate + H2O + NAD(1-)  (cytosol)
   Genes: FNNBMCIH_01062

83. peroxyureidoacrylate hydrolase, EC 3.5.1.110
   H2O + ureidoperacrylic acid -> carbamate + hydron + (Z)-3-aminoperacrylic acid  (cytosol)
   Genes: FNNBMCIH_01063

84. nucleoside-triphosphatase (dITP)
   dITP(4-) + H2O -> 2'-deoxyinosine 5'-diphosphate(3-) + hydron + phosphate  (cytosol)
   Genes: FNNBMCIH_00006

85. nucleoside-triphosphatase (CTP), EC 3.6.1.15, 3.6.1.5
   CTP(4-) + H2O -> CDP(3-) + hydron + phosphate  (cytosol)
   Genes: FNNBMCIH_04451

86. nucleoside-diphosphatase (CDP), EC 3.6.1.5, 3.6.1.6
   CDP(3-) + H2O -> cytidine 5'-monophosphate(2-) + hydron + phosphate  (cytosol)
   Genes: FNNBMCIH_03841

87. nucleoside-triphosphatase (GTP), EC 3.6.1.15, 3.6.1.5, 3.6.5.1
   GTP(4-) + H2O -> GDP(3-) + hydron + phosphate  (cytosol)
   Genes: FNNBMCIH_04451 or FNNBMCIH_05479 or FNNBMCIH_02806 or FNNBMCIH_03025 or FNNBMCIH_02219 or FNNBMCIH_04467

88. diguanylate cyclase
   2 GTP(4-) -> c-di-GMP(2-) + 2 diphosphate(3-)  (cytosol)
   Genes: FNNBMCIH_01411 or FNNBMCIH_01842 or FNNBMCIH_01603 or FNNBMCIH_01543 or (FNNBMCIH_02110 and FNNBMCIH_00387 and FNNBMCIH_02010)

89. purine-nucleoside phosphorylase (Xanthosine), EC 2.4.2.-, 2.4.2.1
   phosphate + xanthosine <-> alpha-D-ribose 1-phosphate(2-) + 7H-xanthine  (cytosol)
   Genes: FNNBMCIH_02456

90. xanthine phosphoribosyltransferase, EC 2.4.2.22, 2.4.2.8
   5-O-phosphonato-alpha-D-ribofuranosyl diphosphate(5-) + 7H-xanthine -> diphosphate(3-) + 5'-xanthylate(2-)  (cytosol)
   Genes: FNNBMCIH_00268

91. 5'-nucleotidase (XMP), EC 3.1.3.5
   H2O + 5'-xanthylate(2-) -> phosphate + xanthosine  (cytosol)
   Genes: FNNBMCIH_02826

92. Xanthosine hydrolase, EC 3.2.2.1
   H2O + xanthosine -> D-ribofuranose + 7H-xanthine  (cytosol)
   Genes: FNNBMCIH_00049

93. Inosine hydrolase, EC 3.2.2.1, 3.2.2.2, 3.2.2.8
   H2O + inosine -> hypoxanthine + D-ribofuranose  (cytosol)
   Genes: FNNBMCIH_00049

94. Nucleoside triphosphate pyrophosphorylase (dctp), EC 3.6.1.12, 3.6.1.65, 3.6.1.9
   dCTP(4-) + H2O -> 2'-deoxycytosine 5'-monophosphate(2-) + hydron + diphosphate(3-)  (cytosol)
   Genes: FNNBMCIH_02303 or FNNBMCIH_02862 or FNNBMCIH_01807

95. 5'-nucleotidase (dCMP), EC 3.1.3.5, 3.1.3.89
   2'-deoxycytosine 5'-monophosphate(2-) + H2O -> 2'-deoxycytidine + phosphate  (cytosol)
   Genes: FNNBMCIH_02826 or FNNBMCIH_02348

96. nucleoside-diphosphatase (UDP), EC 3.1.3.2, 3.6.1.5, 3.6.1.6
   H2O + UDP(3-) -> hydron + phosphate + uridine 5'-monophosphate(2-)  (cytosol)
   Genes: FNNBMCIH_03841

97. Nucleoside triphosphate pyrophosphorylase (datp), EC 3.6.1.19, 3.6.1.9
   dATP(4-) + H2O -> 2'-deoxyadenosine 5'-monophosphate(2-) + hydron + diphosphate(3-)  (cytosol)
   Genes: FNNBMCIH_01921 or FNNBMCIH_02862

98. 5'-nucleotidase (dAMP), EC 3.1.3.5, 3.1.3.89
   2'-deoxyadenosine 5'-monophosphate(2-) + H2O -> 2'-deoxyadenosine + phosphate  (cytosol)
   Genes: FNNBMCIH_02826 or FNNBMCIH_02348

99. Nucleoside triphosphate pyrophosphorylase (dgtp), EC 3.6.1.-, 3.6.1.19, 3.6.1.9
   dGTP(4-) + H2O -> 2'-deoxyguanosine 5'-monophosphate(2-) + hydron + diphosphate(3-)  (cytosol)
   Genes: FNNBMCIH_00127 or FNNBMCIH_02862

100. 5'-nucleotidase (dGMP), EC 3.1.3.5, 3.1.3.89
   2'-deoxyguanosine 5'-monophosphate(2-) + H2O -> 2'-deoxyguanosine + phosphate  (cytosol)
   Genes: FNNBMCIH_02826 or FNNBMCIH_02348 or FNNBMCIH_03587

101. Nucleoside triphosphate tripolyhydrolase, EC 3.1.5.1
   dGTP(4-) + H2O -> 2'-deoxyguanosine + triphosphate(4-)  (cytosol)
   Genes: FNNBMCIH_00190

102. Nucleoside triphosphate pyrophosphorylase (atp), EC 3.6.1.8, 3.6.1.9
   ATP(4-) + H2O -> adenosine 5'-monophosphate(2-) + hydron + diphosphate(3-)  (cytosol)
   Genes: FNNBMCIH_02862 or FNNBMCIH_00943

103. adenylate cyclase, EC 4.6.1.1
   ATP(4-) -> 3',5'-cyclic AMP(1-) + diphosphate(3-)  (cytosol)
   Genes: FNNBMCIH_04046

104. 3',5'-cyclic-nucleotide phosphodiesterase, EC 3.1.4.17, 3.1.4.53
   3',5'-cyclic AMP(1-) + H2O -> adenosine 5'-monophosphate(2-) + hydron  (cytosol)
   Genes: FNNBMCIH_01542 or FNNBMCIH_03181

105. Gp4G hydrolase
   P(1),P(4)-bis(5'-guanosyl) tetraphosphate(4-) + H2O -> 2 GDP(3-) + 2 hydron  (cytosol)
   Genes: FNNBMCIH_00075

106. nucleoside-triphosphatase (GTP) (periplasm), EC 3.6.1.15, 3.6.1.5, 3.6.5.1
   GTP(4-) + H2O -> GDP(3-) + hydron + phosphate  (periplasm)
   Genes: FNNBMCIH_01028

107. 5'-nucleotidase (dGMP), EC 3.1.3.5, 3.1.3.89
   2'-deoxyguanosine 5'-monophosphate(2-) + H2O -> 2'-deoxyguanosine + phosphate  (periplasm)
   Genes: FNNBMCIH_04337 or FNNBMCIH_00495

108. 2',3'-cyclic-nucleotide phosphodiesterase (UMP) (periplasm), EC 3.1.4.16
   2',3'-cyclic UMP(1-) + H2O -> 3'-UMP(2-) + hydron  (periplasm)
   Genes: FNNBMCIH_04511

109. 3'-nucleotidase (UMP) (periplasm), EC 3.1.3.6
   3'-UMP(2-) + H2O -> phosphate + uridine  (periplasm)
   Genes: FNNBMCIH_04511 or FNNBMCIH_00384

110. 2',3'-cyclic-nucleotide phosphodiesterase (CMP) (periplasm), EC 3.1.4.16
   2',3'-cyclic CMP(1-) + H2O -> 3'-CMP(2-) + hydron  (periplasm)
   Genes: FNNBMCIH_04511

111. 3'-nucleotidase (CMP) (periplasm), EC 3.1.3.6
   3'-CMP(2-) + H2O -> cytidine + phosphate  (periplasm)
   Genes: FNNBMCIH_04511 or FNNBMCIH_00384 or FNNBMCIH_00384

112. 2',3'-cyclic-nucleotide phosphodiesterase (GMP) (periplasm), EC 3.1.4.16
   2',3'-cyclic GMP(1-) + H2O -> guanosine 3'-monophosphate(2-) + hydron  (periplasm)
   Genes: FNNBMCIH_04511

113. 3'-nucleotidase (GMP) (periplasm), EC 3.1.3.6
   guanosine 3'-monophosphate(2-) + H2O -> guanosine + phosphate  (periplasm)
   Genes: FNNBMCIH_04511 or FNNBMCIH_00384

114. 5'-nucleotidase (XMP), EC 3.1.3.5
   H2O + 5'-xanthylate(2-) -> phosphate + xanthosine  (periplasm)
   Genes: FNNBMCIH_04337 or FNNBMCIH_00495

115. 5'-nucleotidase (dUMP), EC 3.1.3.5, 3.1.3.89
   dUMP(2-) + H2O -> 2'-deoxyuridine + phosphate  (periplasm)
   Genes: FNNBMCIH_00495 or FNNBMCIH_04337

116. 5'-nucleotidase (UMP), EC 3.1.3.5
   H2O + uridine 5'-monophosphate(2-) -> phosphate + uridine  (periplasm)
   Genes: FNNBMCIH_04337 or FNNBMCIH_00495 or FNNBMCIH_00384

117. 5'-nucleotidase (dCMP), EC 3.1.3.5, 3.1.3.89
   2'-deoxycytosine 5'-monophosphate(2-) + H2O -> 2'-deoxycytidine + phosphate  (periplasm)
   Genes: FNNBMCIH_00495 or FNNBMCIH_04337

118. 5'-nucleotidase (CMP), EC 3.1.3.5, 3.1.3.91
   cytidine 5'-monophosphate(2-) + H2O -> cytidine + phosphate  (periplasm)
   Genes: FNNBMCIH_00495 or FNNBMCIH_04337 or FNNBMCIH_00384

119. 5'-nucleotidase (dTMP), EC 3.1.3.35, 3.1.3.5, 3.1.3.89
   dTMP(2-) + H2O -> phosphate + thymidine  (periplasm)
   Genes: FNNBMCIH_04337 or FNNBMCIH_00495

120. 5'-nucleotidase (dAMP), EC 3.1.3.5, 3.1.3.89
   2'-deoxyadenosine 5'-monophosphate(2-) + H2O -> 2'-deoxyadenosine + phosphate  (periplasm)
   Genes: FNNBMCIH_00495 or FNNBMCIH_04337

121. 5'-nucleotidase (AMP), EC 3.1.3.5
   adenosine 5'-monophosphate(2-) + H2O -> adenosine + phosphate  (periplasm)
   Genes: FNNBMCIH_00495 or FNNBMCIH_04337 or FNNBMCIH_00384

122. 5'-nucleotidase (GMP), EC 3.1.3.5
   guanosine 5'-monophosphate(2-) + H2O -> guanosine + phosphate  (periplasm)
   Genes: FNNBMCIH_00495 or FNNBMCIH_04337 or FNNBMCIH_00384

123. 5'-nucleotidase (dIMP) (periplasm)
   2'-deoxyinosine 5'-phosphate(2-) + H2O -> 2'-deoxyinosine + phosphate  (periplasm)
   Genes: FNNBMCIH_00495 or FNNBMCIH_04337

124. 2',3'-cyclic-nucleotide phosphodiesterase (AMP) (periplasm), EC 3.1.4.16
   2',3'-cyclic AMP(1-) + H2O -> 3'-AMP(2-) + hydron  (periplasm)
   Genes: FNNBMCIH_04511

125. 3'-nucleotidase (AMP) (periplasm), EC 3.1.3.6
   3'-AMP(2-) + H2O -> adenosine + phosphate  (periplasm)
   Genes: FNNBMCIH_04511 or FNNBMCIH_00384

126. 5'-nucleotidase (IMP), EC 3.1.3.5, 3.1.3.99
   H2O + IMP(2-) -> inosine + phosphate  (periplasm)
   Genes: FNNBMCIH_00495 or FNNBMCIH_04337

127. 3',5'-cyclic-nucleotide phosphodiesterase, EC 3.1.4.17, 3.1.4.35
   3',5'-cyclic GMP(1-) + H2O -> guanosine 5'-monophosphate(2-) + hydron  (cytosol)
   Genes: FNNBMCIH_01542

128. linear diguanylate phosphodiesterase
   pGpG(3-) + H2O -> 2 guanosine 5'-monophosphate(2-) + hydron  (cytosol)
   Genes: FNNBMCIH_01346

Genes: FNNBMCIH_00268, FNNBMCIH_00152, FNNBMCIH_00488, FNNBMCIH_02586, FNNBMCIH_04073, FNNBMCIH_01191, FNNBMCIH_03841, FNNBMCIH_04638, FNNBMCIH_00127, FNNBMCIH_02862, FNNBMCIH_02109, FNNBMCIH_00190, FNNBMCIH_04640, FNNBMCIH_02456, FNNBMCIH_02913, FNNBMCIH_01285, FNNBMCIH_00491, FNNBMCIH_02826, FNNBMCIH_00681, FNNBMCIH_02348, FNNBMCIH_00948, FNNBMCIH_00200, FNNBMCIH_02560, FNNBMCIH_03587, FNNBMCIH_00481, FNNBMCIH_01656, FNNBMCIH_03896, FNNBMCIH_03872, FNNBMCIH_01157, FNNBMCIH_04984, FNNBMCIH_02303, FNNBMCIH_01807, FNNBMCIH_00943, FNNBMCIH_03420, FNNBMCIH_02187, FNNBMCIH_00342, FNNBMCIH_00647, FNNBMCIH_00075, FNNBMCIH_04046, FNNBMCIH_04451, FNNBMCIH_05479, FNNBMCIH_02806, FNNBMCIH_03025, FNNBMCIH_02219, FNNBMCIH_04467, FNNBMCIH_01028, FNNBMCIH_04337, FNNBMCIH_00495, FNNBMCIH_04511, FNNBMCIH_00384, FNNBMCIH_03069, FNNBMCIH_00049, FNNBMCIH_01921, FNNBMCIH_02966, FNNBMCIH_02967, FNNBMCIH_02968, FNNBMCIH_03864, FNNBMCIH_01542, FNNBMCIH_03181, FNNBMCIH_00006, FNNBMCIH_02191, FNNBMCIH_02190, FNNBMCIH_01411, FNNBMCIH_01842, FNNBMCIH_01603, FNNBMCIH_01543, FNNBMCIH_02110, FNNBMCIH_00387, FNNBMCIH_02010, FNNBMCIH_01060, FNNBMCIH_01346, FNNBMCIH_01059, FNNBMCIH_01607, FNNBMCIH_01910, FNNBMCIH_01063, FNNBMCIH_04416, FNNBMCIH_01062, GAP

Subsystem: Nucleotide Salvage Pathway